bin14_IDBA_re-assembly_contigs.fa_assembly.RAST.mdl (vicru93/Community-scale-metabolic-modelling-in-AD): Pentose and glucuronate interconversions
Organism: an organism or community that the file does not name
8 reactions and 11 genes.
The model file names no subsystems; reactions are grouped by the subsystem or pathway that their identifiers have in BiGG, VMH, KEGG or MetaCyc, so a group may be only a fragment of its pathway.

1. UDP-glucose:NAD+ 6-oxidoreductase (rxn00211_c0), EC 1.1.1.22
   H2O + 2 NAD + UDP-glucose <=> 2 NADH + 3 H+ + UDPglucuronate  (cytosol)
   Genes: bin14_IDBA_re-assembly_contigs.fa_assembly.RAST.CDS.139_mRNA and bin14_IDBA_re-assembly_contigs.fa_assembly.RAST.CDS.139

2. D-xylose aldose-ketose-isomerase (rxn01044_c0), EC 5.3.1.5
   Xylose <=> D-Lyxulose  (cytosol)
   Genes: bin14_IDBA_re-assembly_contigs.fa_assembly.RAST.CDS.1014

3. ATP:D-xylulose 5-phosphotransferase (rxn01199_c0), EC 2.7.1.17
   ATP + D-Lyxulose => ADP + H+ + D-Xylulose5-phosphate  (cytosol)
   Genes: bin14_IDBA_re-assembly_contigs.fa_assembly.RAST.CDS.1013 and bin14_IDBA_re-assembly_contigs.fa_assembly.RAST.CDS.1013_mRNA

4. D-Galacturonate aldose-ketose-isomerase (rxn01457_c0), EC 5.3.1.12
   D-Galacturonate <=> D-Tagaturonate  (cytosol)
   Genes: bin14_IDBA_re-assembly_contigs.fa_assembly.RAST.CDS.1393_mRNA and bin14_IDBA_re-assembly_contigs.fa_assembly.RAST.CDS.1393

5. D-Galacturonate aldose-ketose-isomerase (rxn15293_c0), EC 5.3.1.12
   galacturonate <=> D-Tagaturonate  (cytosol)
   Genes: bin14_IDBA_re-assembly_contigs.fa_assembly.RAST.CDS.1393_mRNA and bin14_IDBA_re-assembly_contigs.fa_assembly.RAST.CDS.1393

6. D-Mannonate:NAD+ 5-oxidoreductase (rxn01775_c0), EC 1.1.1.57
   NAD + D-Mannonate <=> NADH + H+ + D-Fructuronate  (cytosol)
   Genes: bin14_IDBA_re-assembly_contigs.fa_assembly.RAST.CDS.1342_mRNA and bin14_IDBA_re-assembly_contigs.fa_assembly.RAST.CDS.1342

7. D-glucuronate aldose-ketose-isomerase (rxn01080_c0), EC 5.3.1.12
   Glucuronate <=> D-Fructuronate  (cytosol)
   Genes: bin14_IDBA_re-assembly_contigs.fa_assembly.RAST.CDS.1393_mRNA and bin14_IDBA_re-assembly_contigs.fa_assembly.RAST.CDS.1393

8. D-mannonate hydro-lyase (rxn03885_c0), EC 4.2.1.8
   D-Mannonate => H2O + 2-keto-3-deoxygluconate  (cytosol)
   Genes: bin14_IDBA_re-assembly_contigs.fa_assembly.RAST.CDS.1343_mRNA and bin14_IDBA_re-assembly_contigs.fa_assembly.RAST.CDS.1343

Genes: bin14_IDBA_re-assembly_contigs.fa_assembly.RAST.CDS.139_mRNA, bin14_IDBA_re-assembly_contigs.fa_assembly.RAST.CDS.139, bin14_IDBA_re-assembly_contigs.fa_assembly.RAST.CDS.1013, bin14_IDBA_re-assembly_contigs.fa_assembly.RAST.CDS.1013_mRNA, bin14_IDBA_re-assembly_contigs.fa_assembly.RAST.CDS.1014, bin14_IDBA_re-assembly_contigs.fa_assembly.RAST.CDS.1393_mRNA, bin14_IDBA_re-assembly_contigs.fa_assembly.RAST.CDS.1393, bin14_IDBA_re-assembly_contigs.fa_assembly.RAST.CDS.1342_mRNA, bin14_IDBA_re-assembly_contigs.fa_assembly.RAST.CDS.1342, bin14_IDBA_re-assembly_contigs.fa_assembly.RAST.CDS.1343_mRNA, bin14_IDBA_re-assembly_contigs.fa_assembly.RAST.CDS.1343